Exchange and demand reactions in Bacteroidales bacterium UBA3672
Subsystem of 1950496.0 (lanl/friendlyNets), a genome-scale metabolic model of Bacteroidales bacterium UBA3672. It holds 99 reactions.

Boundary reactions, extracellular space, both ways: H+; Adenosine; Fumarate; Succinate; L-alanylglycine; Deoxyuridine; ala-L-Thr-L; PPi; ala-L-glu-L; Salicin; Cbl; Inosine; GLUM; D-Fructose; Cytidine; L-Leucine; Thymidine; L-Arabinose; D-Mannitol; chromate; Cys-Gly; NH3; L-Arginine; Ornithine; Maltose; K+; Nicotinamide ribonucleotide; Glycerol; Gly-Met; Phosphate; Deoxyadenosine; Zn2+; Uridine; ala-L-asp-L; Deoxycytidine; Sucrose; Dulcose; Gly-Phe; Xylose; N-Acetyl-D-glucosamine; Gly-Cys; Ursin; Deoxyguanosine; Gly-Gln; Deoxyinosine; Sorbitol; Vitamin B12r; Galactose; Glycine; Na+; D-Mannose; Fe2+; Thyminose; Gly-Tyr; Cl-; Ala-Leu; gly-asp-L; D-Glucose; TRHL; D-Ribose; gly-pro-L; Sulfate; Gly-Leu; L-Isoleucine; BIOT; Vitamin B12; gly-glu-L; Ala-Gln; met-L-ala-L; L-Valine; gly-asn-L; Ala-His; L-Rhamnose; Calomide; Ala-Ala; Oxalate; Formate; H2O; Mg; fe3; O2; CO2.

Boundary reactions, cytosol, leaves the system: Biomass; glycogen(n-1); S-Adenosyl-4-methylthio-2-oxobutanoate.

Boundary reactions, extracellular space, enters the system: Thiamin; Mn2+; Folate; Myristic acid; Butyrate; L-Tryptophan; Cu2+; Co2+; Ca2+; CoA; 8-Amino-7-oxononanoate; Heme; 1,2-Diacyl-sn-glycerol dioctadecanoyl.

Boundary reactions, extracellular space, leaves the system: 7-8-Diaminononanoate.